Entner-Doudoroff pathway III (semi-phosphorylative) in an organism or community that the file does not name
Subsystem of SRR22360834_bin.7 (ParkinsonLab/Chicken_microbiome), a genome-scale metabolic model of an organism or community that the file does not name. It holds 9 reactions and 3 genes.

1. ATP:pyruvate 2-O-phosphotransferase (rxn00148_c0), EC 2.7.1.40
   H+ + ADP + Phosphoenolpyruvate → ATP + Pyruvate  (cytosol)
   Genes: k141_31767_759_2126
   KEGG R00200; MetaNetX MNXR103371

2. GTP:pyruvate 2-O-phosphotransferase (rxn00304_c0), EC 2.7.1.40
   H+ + Phosphoenolpyruvate + GDP → Pyruvate + GTP  (cytosol)
   Genes: k141_31767_759_2126
   KEGG R00430; MetaNetX MNXR100460

3. CTP:pyruvate 2-O-phosphotransferase (rxn00411_c0), EC 2.7.1.40
   H+ + Phosphoenolpyruvate + CDP → Pyruvate + CTP  (cytosol)
   Genes: k141_31767_759_2126
   KEGG R00572; MetaNetX MNXR103373

4. UTP:pyruvate 2-O-phosphotransferase (rxn00460_c0), EC 2.7.1.40
   H+ + Phosphoenolpyruvate + UDP → Pyruvate + UTP  (cytosol)
   Genes: k141_31767_759_2126
   KEGG R00659; MetaNetX MNXR103372

5. ITP:pyruvate 2-O-phosphotransferase (rxn00517_c0), EC 2.7.1.40
   H+ + Phosphoenolpyruvate + IDP → Pyruvate + ITP  (cytosol)
   Genes: k141_31767_759_2126
   KEGG R00724; MetaNetX MNXR103374

6. dATP:pyruvate 2-O-phosphotransferase (rxn00840_c0), EC 2.7.1.40
   H+ + Phosphoenolpyruvate + dADP → Pyruvate + dATP  (cytosol)
   Genes: k141_31767_759_2126
   KEGG R01138; MetaNetX MNXR97145

7. 2-Phospho-D-glycerate 2,3-phosphomutase (rxn01106_c0), EC 5.4.2.12
   2-Phospho-D-glycerate ⇌ 3-Phosphoglycerate  (cytosol)
   Genes: k141_61705_157_1677 or k141_8599_941_1687
   KEGG R01518; MetaNetX MNXR102547

8. dGTP:pyruvate 2-O-phosphotransferase (rxn01354_c0), EC 2.7.1.40
   H+ + Phosphoenolpyruvate + dGDP → Pyruvate + dGTP  (cytosol)
   Genes: k141_31767_759_2126
   KEGG R01858; MetaNetX MNXR95613

9. NTP:pyruvate O2-phosphotransferase (rxn01667_c0), EC 2.7.1.40
   H+ + Phosphoenolpyruvate + NDP → Pyruvate + NTP  (cytosol)
   Genes: k141_31767_759_2126
   KEGG R02320; MetaNetX MNXR107441

Genes: k141_31767_759_2126, k141_61705_157_1677, k141_8599_941_1687